Path2Models BMID000000140377: Carbon fixation in photosynthetic organisms
Organism: Sulfurospirillum deleyianum (strain ATCC 51133 / DSM 6946 / 5175)
19 reactions and 26 genes.
The model assigns no subsystems; reactions are grouped by the KEGG pathway of their KEGG reaction, so a group may be only a fragment of its pathway. Arrows are two-way because the pipeline did not curate directions.

1. D-fructose-1,6-bisphosphate D-glyceraldehyde-3-phosphate-lyase (glycerone-phosphate-forming), EC 4.1.2.13
   D-fructofuranose 1,6-bisphosphate(4-) ⇌ D-glyceraldehyde 3-phosphate + glycerone phosphate  (intracellular)
   Genes: Sdel_1339 or MetaCyc_GHVA_1370_MONOMER

2. D-glyceraldehyde-3-phosphate:NAD+ oxidoreductase (phosphorylating), EC 1.2.1.12, 1.2.1.13, 1.2.1.59
   H(+) + NADH(2-) + 3-phosphonato-D-glyceroyl phosphate(4-) ⇌ D-glyceraldehyde 3-phosphate + NAD(+) + phosphate  (intracellular)
   Genes: Sdel_0421 or MetaCyc_GHVA_435_MONOMER

3. D-glyceraldehyde-3-phosphate aldose-ketose-isomerase, EC 5.3.1.1
   glycerone phosphate ⇌ D-glyceraldehyde 3-phosphate  (intracellular)
   Genes: Sdel_0423 or MetaCyc_GHVA_437_MONOMER

4. Sedoheptulose-7-phosphate:D-glyceraldehyde-3-phosphate glycolaldehyde transferase, EC 2.2.1.1
   sedoheptulose 7-phosphate(2-) + D-glyceraldehyde 3-phosphate ⇌ D-xylulose 5-phosphate(2-) + D-ribose 5-phosphate  (intracellular)
   Genes: Sdel_1933 or MetaCyc_GHVA_1977_MONOMER

5. D-ribose-5-phosphate aldose-ketose-isomerase, EC 5.3.1.20, 5.3.1.6
   D-ribulose 5-phosphate(2-) ⇌ D-ribose 5-phosphate  (intracellular)
   Genes: Sdel_0842 or MetaCyc_GHVA_867_MONOMER

6. D-Ribulose-5-phosphate 3-epimerase, EC 5.1.3.1
   D-xylulose 5-phosphate(2-) ⇌ D-ribulose 5-phosphate(2-)  (intracellular)
   Genes: Sdel_1607 or MetaCyc_GHVA_1638_MONOMER

7. D-Fructose 6-phosphate:D-glyceraldehyde-3-phosphate glycolaldehyde transferase, EC 2.2.1.1
   D-xylulose 5-phosphate(2-) + D-erythrose 4-phosphate(2-) ⇌ D-glyceraldehyde 3-phosphate + beta-D-fructofuranose 6-phosphate(2-)  (intracellular)
   Genes: Sdel_1933 or MetaCyc_GHVA_1977_MONOMER

8. D-glyceraldehyde-3-phosphate:NADP+ oxidoreductase (phosphorylating), EC 1.2.1.13, 1.2.1.59
   H(+) + 3-phosphonato-D-glyceroyl phosphate(4-) + NADPH ⇌ NADP(+) + D-glyceraldehyde 3-phosphate + phosphate  (intracellular)
   Genes: Sdel_0421

9. D-Xylulose 5-phosphate D-glyceraldehyde-3-phosphate-lyase (adding phosphate; acetyl-phosphate-forming), EC 4.1.2.22, 4.1.2.9
   H2O + acetyl phosphate(2-) + D-glyceraldehyde 3-phosphate ⇌ D-xylulose 5-phosphate(2-) + phosphate  (intracellular)
   Genes: MetaCyc_GHVA_1098_MONOMER

10. (S)-Malate:NADP+ oxidoreductase(oxaloacetate-decarboxylating), EC 1.1.1.38, 1.1.1.39, 1.1.1.40, 4.1.1.3
   CO(2) + pyruvate + NADPH ⇌ NADP(+) + (S)-malate  (intracellular)
   Genes: Sdel_2195 or MetaCyc_GHVA_333_MONOMER or MetaCyc_GHVA_2245_MONOMER

11. (S)-malate:NAD+ oxidoreductase, EC 1.1.1.299, 1.1.1.37, 1.1.1.38
   H(+) + NADH(2-) + oxaloacetate ⇌ NAD(+) + (S)-malate  (intracellular)
   Genes: Sdel_1088 or MetaCyc_GHVA_1117_MONOMER

12. (S)-malate:NAD+ oxidoreductase (decarboxylating), EC 1.1.1.38, 1.1.1.39, 1.1.1.40, 4.1.1.3
   NAD(+) + (S)-malate ⇌ NADH(2-) + CO(2) + pyruvate  (intracellular)
   Genes: Sdel_2195 or MetaCyc_GHVA_333_MONOMER

13. ATP:oxaloacetate carboxy-lyase (transphosphorylating;phosphoenolpyruvate-forming), EC 4.1.1.49
   CO(2) + ADP + phosphoenolpyruvate ⇌ ATP + oxaloacetate  (intracellular)
   Genes: Sdel_0606 or MetaCyc_GHVA_628_MONOMER

14. L-Aspartate:2-oxoglutarate aminotransferase, EC 2.6.1.1
   oxaloacetate + L-glutamate ⇌ 2-oxoglutarate + L-aspartate(1-)  (intracellular)
   Genes: Sdel_1291 or MetaCyc_GHVA_1322_MONOMER

15. phosphate:oxaloacetate carboxy-lyase (adding phosphate;phosphoenolpyruvate-forming), EC 4.1.1.31
   H(+) + oxaloacetate + phosphate ⇌ CO(2) + H2O + phosphoenolpyruvate  (intracellular)
   Genes: Sdel_0606

16. (S)-malate:NADP+ oxidoreductase, EC 1.1.1.299, 1.1.1.82
   H(+) + oxaloacetate + NADPH ⇌ NADP(+) + (S)-malate  (intracellular)
   Genes: Sdel_1088 or MetaCyc_GHVA_333_MONOMER

17. D-Fructose-1,6-bisphosphate 1-phosphohydrolase, EC 3.1.3.11
   H2O + D-fructofuranose 1,6-bisphosphate(4-) ⇌ beta-D-fructofuranose 6-phosphate(2-) + phosphate  (intracellular)
   Genes: Sdel_0675 or MetaCyc_GHVA_698_MONOMER

18. Sedoheptulose 1,7-bisphosphate D-glyceraldehyde-3-phosphate-lyase, EC 4.1.2.-, 4.1.2.13
   D-erythrose 4-phosphate(2-) + glycerone phosphate ⇌ sedoheptulose 1,7-bisphosphate(4-)  (intracellular)
   Genes: Sdel_1339

19. ATP:3-phospho-D-glycerate 1-phosphotransferase, EC 2.7.2.3
   3-phosphonato-D-glyceroyl phosphate(4-) + ADP ⇌ 3-phospho-D-glycerate + ATP  (intracellular)
   Genes: Sdel_0422 or MetaCyc_GHVA_436_MONOMER